One subsystem of iBova (maureencarey/paradigm), a genome-scale metabolic model of an organism or community that the file does not name: 3 reactions.
The model file names no subsystems; reactions are grouped by the subsystem or pathway that their identifiers have in BiGG, VMH, KEGG or MetaCyc, so a group may be only a fragment of its pathway.

1. Aspartate carbamoyltransferase, cytosol, EC 2.1.3.2
   L-Aspartate + Carbamoyl phosphate -> N-Carbamoyl-L-aspartate + Phosphate  (cytoplasm)
   Rhea 20016, 20014; KEGG R01397; MetaNetX MNXR96080

2. Dihydroorotase, EC 3.5.2.3
   N-Carbamoyl-L-aspartate -> (S)-Dihydroorotate + H2O + H+  (cytoplasm)
   Rhea 24298, 24297; KEGG R01993; MetaNetX MNXR97428

3. Dihydroorotate oxidase, mitochondria, EC 1.3.99.11
   (S)-Dihydroorotate + H+ + O2 -> Hydrogen peroxide + Orotate  (cytoplasm)
   Rhea 15442, 15444; MetaNetX MNXR97426

Subsystem: Pyrimidine metabolism